Phosphatidylcholine Biosynthesis PC(20:3(5Z,8Z,11Z)/24:0) (SMP0070324, PW071340)

Organism: Mus musculus
Category: Metabolite Pathway / Metabolic
Propagated by homology from PW015548

Summary:
Phosphatidylcholines (PC) are a class of phospholipids that incorporate a phosphocholine headgroup into a diacylglycerol backbone. They are the most abundant phospholipid in eukaryotic cell membranes and has both structural and signalling roles. In eukaryotes, there exist two phosphatidylcholine biosynthesis pathways: the Kennedy pathway and the methylation pathway. The Kennedy pathway begins with the direct phosphorylation of free choline into phosphocholine followed by conversion into CDP-choline and subsequently phosphatidylcholine. It is the major synthesis route in animals. The methylation pathway involves the 3 successive methylations of phosphatidylethanolamine to form phosphatidylcholine. The first reaction of the Kennedy pathway involves the cytosol-localized enzyme choline/ethanolamine kinase catalyzing the conversion of choline into phosphocholine. Second, choline-phosphate cytidylyltransferase, localized to the endoplasmic reticulum membrane, catalyzes the conversion of phosphocholine to CDP-choline. Last, choline/ethanolaminephosphotransferase catalyzes phosphatidylcholine biosynthesis from CDP-choline. It requires either magnesium or manganese ions as cofactors. A parallel Kennedy pathway forms phosphatidylethanolamine from ethanolamine - the only difference being a different enzyme, ethanolamine-phosphate cytidylyltransferase, catalyzing the second step. Phosphatidylethanolamine is also synthesized from phosphatidylserine in the mitochondrial membrane by phosphatidylserine decarboxylase. Phosphatidylethanolamine funnels into the methylation pathway in which phosphatidylethanolamine N-methyltransferase (PEMT) then catalyzes three sequential N-methylation steps to convert phosphatidylethanolamine to phosphatidylcholine. PEMT uses S-adenosyl-L-methionine as a methyl donor.

Reactions:
1. Ethanolamine + Adenosine triphosphate => Adenosine diphosphate + Hydrogen Ion + O-Phosphoethanolamine; catalyst: Choline kinase alpha (Chka); EC 2.7.1.82
2. Cytidine triphosphate + O-Phosphoethanolamine => CDP-Ethanolamine + Pyrophosphate; catalyst: Ethanolamine-phosphate cytidylyltransferase (Pcyt2); EC 2.7.7.14
3. CDP-Ethanolamine + DG(20:3(5Z,8Z,11Z)/24:0/0:0) => Cytidine monophosphate + PE(20:3(5Z,8Z,11Z)/24:0); catalyst: Choline/ethanolaminephosphotransferase 1 (Cept1)
4. Transport: PE(20:3(5Z,8Z,11Z)/24:0) [Endoplasmic Reticulum Membrane] => PE(20:3(5Z,8Z,11Z)/24:0) [Mitochondrial membrane]
5. Transport: PE(20:3(5Z,8Z,11Z)/24:0) [Mitochondrial Inner Membrane] => PE(20:3(5Z,8Z,11Z)/24:0) [Mitochondrial membrane]
6. S-Adenosylmethionine + PE(20:3(5Z,8Z,11Z)/24:0) => S-Adenosylhomocysteine + PE-NMe(20:3(5Z,8Z,11Z)/24:0); catalyst: Phosphatidylethanolamine N-methyltransferase (Pemt)
7. PE-NMe(20:3(5Z,8Z,11Z)/24:0) + S-Adenosylmethionine => S-Adenosylhomocysteine + PE-NMe2(20:3(5Z,8Z,11Z)/24:0); catalyst: Phosphatidylethanolamine N-methyltransferase (Pemt); EC 2.1.1.71
8. PE-NMe2(20:3(5Z,8Z,11Z)/24:0) + S-Adenosylmethionine => S-Adenosylhomocysteine + PC(20:3(5Z,8Z,11Z)/24:0); catalyst: Phosphatidylethanolamine N-methyltransferase (Pemt); EC 2.1.1.71
9. Transport: PC(20:3(5Z,8Z,11Z)/24:0) [Endoplasmic Reticulum Membrane] => PC(20:3(5Z,8Z,11Z)/24:0) [Mitochondrial membrane]
10. Choline + Adenosine triphosphate => Adenosine diphosphate + Phosphorylcholine; catalyst: Choline kinase alpha (Chka)
11. Cytidine triphosphate + Phosphorylcholine => CDP-Choline + Pyrophosphate; catalyst: Choline-phosphate cytidylyltransferase A (Pcyt1a); EC 2.7.7.15
12. DG(20:3(5Z,8Z,11Z)/24:0/0:0) + CDP-Choline => Cytidine monophosphate + Hydrogen Ion + PC(20:3(5Z,8Z,11Z)/24:0); catalyst: Choline/ethanolaminephosphotransferase 1 (Cept1)
13. PS(20:3(5Z,8Z,11Z)/24:0) => Carbon dioxide + PE(20:3(5Z,8Z,11Z)/24:0); catalyst: Phosphatidylserine decarboxylase proenzyme, mitochondrial (Pisd)

Proteins:
Choline-phosphate cytidylyltransferase A (Pcyt1a, P49586); Ethanolamine-phosphate cytidylyltransferase (Pcyt2, Q922E4); Choline kinase alpha (Chka, O54804); Choline/ethanolaminephosphotransferase 1 (Cept1, Q8BGS7); Phosphatidylethanolamine N-methyltransferase (Pemt, Q61907); Phosphatidylserine decarboxylase proenzyme, mitochondrial (Pisd, Q8BSF4)

Metabolites:
Adenosine diphosphate; Adenosine triphosphate; CDP-Choline; CDP-Ethanolamine; Carbon dioxide; Choline; Cytidine monophosphate; Cytidine triphosphate; DG(20:3(5Z,8Z,11Z)/24:0/0:0); Ethanolamine; Hydrogen Ion; O-Phosphoethanolamine; PC(20:3(5Z,8Z,11Z)/24:0); PE(20:3(5Z,8Z,11Z)/24:0); PE-NMe(20:3(5Z,8Z,11Z)/24:0); PE-NMe2(20:3(5Z,8Z,11Z)/24:0); PS(20:3(5Z,8Z,11Z)/24:0); Phosphorylcholine; Pyrophosphate; S-Adenosylhomocysteine; S-Adenosylmethionine

References:
PMID 15489334, PMID 21183079, PMID 19468303, PMID 15161093, PMID 12693553